iJL208 with inactive CHTNDAe (jclachance/iJL208): Membrane Lipid Metabolism
Organism: an organism or community that the file does not name
15 reactions and 13 genes.

1. Phosphatidate cytidylyltransferase (C18:0,C18:0) (CDS_mf)
   CTP + H+ + 1,2-dioctadecanoyl-sn-glycerol 3-phosphate/Phosphatidic acid => CDPdiacylglycerol + Diphosphate  (cytosol)
   Genes: cdsA

2. CDP-diacylglycerol: myo-inositol 3-phosphatidyltransferase (CDIPT)
   CDPdiacylglycerol + Myo-Inositol <=> CMP + 2 H+ + 1-Phosphatidyl-D-myo-inositol  (cytosol)

3. Phosphatidylinositol kinase (Lumped Mesoplama florum) (PIPK_mf)
   3 ATP + 1-Phosphatidyl-D-myo-inositol => 3 ADP + 3 H+ + Phosphatidylinositol 3,4,5-triphosphate  (cytosol)
   Genes: Mfl616

4. Lysophospholipase (Mesoplama florum) (LPLPS_mf)
   H2O + Phosphatidylinositol 3,4,5-triphosphate => H+ + LysoPhosphatidylinositol 3,4,5-triphosphate + Octadecanoate (n-C18:0)  (cytosol)
   Genes: Mfl099 or Mfl315 or Mfl325 or Mfl474

5. Acyl-[acyl-carrier-protein] synthetase (n-C18:0) (AACPS6), EC 6.2.1.20
   acyl carrier protein + ATP + Octadecanoate (n-C18:0) <=> AMP + Octadecanoyl-ACP (n-C18:0ACP) + Diphosphate  (cytosol)
   Genes: Mfl607

6. Diacylglycerol acyltransferase (DGAT_mf)
   1,2-Diacyl-sn-glycerol + Octadecanoyl-ACP (n-C18:0ACP) <=> acyl carrier protein + Triacylglycerol (Mesoplasma florum)  (cytosol)

7. [acyl-carrier-protein] phosphodiesterase (ACPpds), EC 3.1.4.14
   acyl carrier protein + H2O => apoprotein + H+ + Pantetheine 4'-phosphate  (cytosol)
   Genes: acpD

8. acyl-carrier protein synthase (ACPS1), EC 2.7.8.7
   apoprotein + Coenzyme A => acyl carrier protein + H+ + Adenosine 3',5'-bisphosphate  (cytosol)
   Genes: acpS

9. Cardiolipin Synthase (CLPNSi)
   CDPdiacylglycerol + Phosphatidylglycerol => Cardiolipin + CMP + H+  (cytosol)
   Genes: Mfl626

10. Phosphatidylglycerol synthase (PGSA_mf)
   CDPdiacylglycerol + Glycerol 3-phosphate => CMP + H+ + Phosphatidylglycerophosphate  (cytosol)
   Genes: pgsA

11. Phosphatidylglycerol phosphate phosphatase (PGPP_mf)
   H2O + Phosphatidylglycerophosphate => Phosphatidylglycerol + Phosphate  (cytosol)
   Genes: Mfl465

12. Phosphatidylserine synthase (Mesoplasma florum) (PSSA_mf)
   CDPdiacylglycerol + L-Serine => CMP + H+ + Phosphatidylserine  (cytosol)

13. Choline kinase (CHOLK), EC 2.7.1.32
   ATP + Choline <=> ADP + Choline phosphate + H+  (cytosol)
   Genes: Mfl376

14. Choline phosphate cytididyltransferase (CHLPCTD), EC 2.7.7.15
   Choline phosphate + CTP + H+ <=> CDPcholine + Diphosphate  (cytosol)

15. Diacylglycerol cholinephosphotransferase (DAGCPT_mf)
   1,2-Diacyl-sn-glycerol + CDPcholine <=> CMP + H+ + Phosphatidylcholine  (cytosol)